modelJoint_HS_ALL_c400 (opencobra/cobratoolbox): N-Glycan Degradation
Organism: Bacteroides thetaiotaomicron VPI-5482
25 reactions and 100 genes.

1. N-acetylglucosaminidase, N-glycans, extracellular
   BTh2o + BTs2l2n2m2m => BTacgam + BTs2l2n2m2mn  (extracellular space)
   Genes: BT_4394 or BT_4395 or BT_4337 or BT_3598 or BT_1627 or BT_3868 or BT_0459 or BT_0460 or BT_0506 or BT_4681 or BT_1621 or BT_3178 or BT_0456 or BT_1051 or BT_2459

2. sialidase, extracellular
   2 BTh2o [cytosol] + BTs2l2n2m2mn [extracellular space] => 2 BTacnam [extracellular space] + BTl2n2m2mn [extracellular space]
   Genes: BT_0455 or BT_2194 or BT_2892

3. beta-galactosidase, extracellular
   2 BTh2o + BTl2n2m2mn => BTn2m2mn + 2 BTgal  (extracellular space)
   Genes: BT_0290 or BT_0461 or BT_0757 or BT_0983 or BT_0992 or BT_0993 or BT_0996 or BT_1626 or BT_2190 or BT_2680 or BT_2922 or BT_2969 or BT_3092 or BT_3114 or BT_3179 or BT_3293 or BT_3340 or BT_3513 or BT_3654 or BT_4050 or BT_4152 or BT_4156 or BT_4160 or BT_4181 or BT_4241 or BT_4667 or BT_4684

4. beta-N-acetylhexosaminidase, extracellular
   2 BTh2o + BTn2m2mn => 2 BTacgam + BTm2mn  (extracellular space)
   Genes: BT_4394 or BT_4395 or BT_4337 or BT_3598 or BT_1627 or BT_3868 or BT_0459 or BT_0460 or BT_0506 or BT_4681 or BT_1621 or BT_3178 or BT_0456 or BT_1051 or BT_2459

5. alpha-mannosidase, extracellular
   2 BTh2o + BTm2mn => 2 BTman + BTmn  (extracellular space)
   Genes: BT_3774 or BT_3990 or BT_2199 or BT_2105 or BT_4072 or BT_4092 or BT_3784 or BT_3527 or BT_3530 or BT_3962

6. beta-mannosidase, extracellular
   BTh2o + BTmn => BTacgam + BTman  (extracellular space)
   Genes: BT_0458 or BT_2855 or BT_4074 or BT_2432 or BT_3599

7. beta-N-acetylhexosaminidase, extracellular
   BTh2o + BTchtbs => 2 BTacgam  (extracellular space)
   Genes: BT_4394 or BT_4395 or BT_4337 or BT_3598 or BT_1627 or BT_3868 or BT_0459 or BT_0460 or BT_0506 or BT_4681 or BT_1621 or BT_3178 or BT_0456 or BT_1051 or BT_2459

8. Alpha-mannan degradation, extracellular
   139 BTh2o + BTamannan140 => 140 BTman  (extracellular space)
   Genes: (BT_3990 or BT_2629 or BT_2199 or BT_3784 or BT_3962 or BT_4092) and (BT_3991 or BT_3858 or BT_1769 or BT_1878 or BT_3130 or BT_3773) and (BT_3994 or BT_3792 or BT_2623 or BT_2949 or BT_3501 or BT_1883 or BT_3524 or BT_3301 or BT_3521) and ((BT_2625 and BT_2626) or (BT_3788 and BT_3789) or (BT_3854 and BT_3855))

9. alpha-fucosidase, extracellular
   BTh2o + BTs2l2fn2m2masn => BTfuc-L + BTs2l2n2m2masn  (extracellular space)
   Genes: BT_1842 or BT_2970 or BT_3665

10. A_MANASE
   2 HSh2o + HSm2mn => 2 HSman + HSmn  (cytosol)
   Genes: 4123.1

11. ENGASE
   HSh2o + HSs2l2n2m2m => HSacgam + HSs2l2n2m2mn  (cytosol)
   Genes: 64772.1

12. SIAASE
   2 HSh2o + HSs2l2n2m2mn => 2 HSacnam + HSl2n2m2mn  (cytosol)
   Genes: (4759.1) or (129807.1)

13. ENGASE2
   HSh2o + HSn2m2nm => HSacgam + HSn2m2nmn  (cytosol)
   Genes: 64772.1

14. FUCASEe
   HSh2o + HSs2l2fn2m2masn => HSfuc-L + HSs2l2n2m2masn  (extracellular space)
   Genes: 2519.1

15. FUCASEly
   HSh2o + HSs2l2fn2m2masn => HSfuc-L + HSs2l2n2m2masn  (compartment l)
   Genes: 2517.1

16. GASNASEly
   HSh2o + HSs2l2n2m2masn => HSAsn_X_Ser_Thr + HSs2l2n2m2m  (compartment l)
   Genes: 175.1

17. ENGASEly
   HSh2o + HSs2l2n2m2m => HSacgam + HSs2l2n2m2mn  (compartment l)

18. SIAASEly
   2 HSh2o + HSs2l2n2m2mn => 2 HSacnam + HSl2n2m2mn  (compartment l)
   Genes: (5476.1) and (2720.1) and (2588.1) and (4758.1)

19. GALASE1ly
   2 HSh2o + HSl2n2m2mn => HSn2m2mn + 2 HSgal  (compartment l)
   Genes: (5476.1) and (2720.1) and (2588.1) and (4758.1) or (5476.1) and (2720.1)

20. AHEXASEly
   2 HSh2o + HSn2m2mn => 2 HSacgam + HSm2mn  (compartment l)
   Genes: (3073.1) or (3074.1) or (3073.1 and 3074.1)

21. A_MANASEly
   2 HSh2o + HSm2mn => 2 HSman + HSmn  (compartment l)
   Genes: 4125.1

22. B_MANNASEly
   HSh2o + HSmn => HSacgam + HSman  (compartment l)
   Genes: 4126.1

23. GASNASE2ly
   HSh2o + HSn2m2nmasn => HSAsn_X_Ser_Thr + HSn2m2nm  (compartment l)
   Genes: 175.1

24. ENGASE2ly
   HSh2o + HSn2m2nm => HSacgam + HSn2m2nmn  (compartment l)

25. AHEXASE2ly
   3 HSh2o + HSn2m2nmn => 3 HSacgam + HSm2mn  (compartment l)
   Genes: (3074.1) or (3073.1) or (3073.1 and 3074.1)